Pathway: Amino sugar and nucleotide sugar metabolism - Blochmannia endosymbiont of Camponotus (Colobopsis) obliquus 757
KEGG pathway ben00520
Organism: Blochmannia endosymbiont of Camponotus (Colobopsis) obliquus 757 (Prokaryotes > Bacteria > Enterobacteria > Blochmanniella)
Genes are placed on KEGG's reference pathway by orthology. The organism may not use every step.
Class: Metabolism > Glycan biosynthesis and metabolism

## UDP-MurNAc biosynthesis, Fru-6P => UDP-MurNAc (module M00995, partly present)
1. D-Fructose 6-phosphate => D-Glucosamine 6-phosphate. Reaction R00768. No gene is listed for this step.
2. D-Glucosamine 6-phosphate <=> alpha-D-Glucosamine 1-phosphate. alpha-D-Glucosamine 1-phosphate <=> D-Glucosamine 6-phosphate (R02060, EC 5.4.2.10). Catalysed by phosphoglucosamine mutase: glmM (BOBLI757_099).
3. alpha-D-Glucosamine 1-phosphate => N-Acetyl-alpha-D-glucosamine 1-phosphate. Acetyl-CoA + alpha-D-Glucosamine 1-phosphate <=> CoA + N-Acetyl-alpha-D-glucosamine 1-phosphate (R05332, EC 2.3.1.157). Catalysed by bifunctional UDP-N-acetylglucosamine pyrophosphorylase / glucosamine-1-phosphate N-acetyltransferase: glmU (BOBLI757_010).
4. N-Acetyl-alpha-D-glucosamine 1-phosphate => UDP-N-acetyl-alpha-D-glucosamine. UTP + N-Acetyl-alpha-D-glucosamine 1-phosphate <=> Diphosphate + UDP-N-acetyl-alpha-D-glucosamine (R00416, EC 2.7.7.23). Catalysed by bifunctional UDP-N-acetylglucosamine pyrophosphorylase / glucosamine-1-phosphate N-acetyltransferase: glmU.
5. UDP-N-acetyl-alpha-D-glucosamine => UDP-N-acetyl-3-(1-carboxyvinyl)-D-glucosamine. Phosphoenolpyruvate + UDP-N-acetyl-alpha-D-glucosamine <=> UDP-N-acetyl-3-(1-carboxyvinyl)-D-glucosamine + Orthophosphate (R00660, EC 2.5.1.7). Catalysed by UDP-N-acetylglucosamine 1-carboxyvinyltransferase: murA (BOBLI757_045).
6. UDP-N-acetyl-3-(1-carboxyvinyl)-D-glucosamine => UDP-N-acetylmuramate. UDP-N-acetylmuramate + NAD+ <=> UDP-N-acetyl-3-(1-carboxyvinyl)-D-glucosamine + NADH + H+ (R03191, EC 1.3.1.98). Catalysed by UDP-N-acetylmuramate dehydrogenase: murB (BOBLI757_184). Alternatively: UDP-N-acetylmuramate + NADP+ <=> UDP-N-acetyl-3-(1-carboxyvinyl)-D-glucosamine + NADPH + H+ (R03192, EC 1.3.1.98). Catalysed by UDP-N-acetylmuramate dehydrogenase: murB.

## UDP-Glc biosynthesis, Glc => UDP-Glc (module M00549, partly present)
1. alpha-D-Glucose => alpha-D-Glucose 6-phosphate. Reaction R01786 or R02189. No gene is listed for this step.
2. alpha-D-Glucose 6-phosphate <=> D-Glucose 1-phosphate. D-Glucose 1-phosphate <=> alpha-D-Glucose 6-phosphate (R00959, EC 5.4.2.2). Catalysed by phosphoglucomutase: pgm (BOBLI757_331).
3. D-Glucose 1-phosphate <=> UDP-glucose. UTP + D-Glucose 1-phosphate <=> Diphosphate + UDP-glucose (R00289, EC 2.7.7.9). Catalysed by UTP--glucose-1-phosphate uridylyltransferase: galU (BOBLI757_439).

## Further reactions
  D-Glucosamine 6-phosphate => D-Fructose 6-phosphate. D-Glucosamine 6-phosphate + H2O <=> D-Fructose 6-phosphate + Ammonia (R00765, EC 3.5.99.6). Catalysed by glucosamine-6-phosphate deaminase: nagB (BOBLI757_327).
  N-Acetyl-D-glucosamine 6-phosphate => D-Glucosamine 6-phosphate. N-Acetyl-D-glucosamine 6-phosphate + H2O <=> D-Glucosamine 6-phosphate + Acetate (R02059, EC 3.5.1.25). Catalysed by N-acetylglucosamine-6-phosphate deacetylase: nagA (BOBLI757_326).
  D-Mannose => D-Mannose 6-phosphate. Protein N(pi)-phospho-L-histidine + D-Mannose <=> Protein histidine + D-Mannose 6-phosphate (R02630, EC 2.7.1.191). Catalysed by mannose PTS system EIIAB component: manX (BOBLI757_450); mannose PTS system EIIC component: manY (BOBLI757_451); mannose PTS system EIID component: manZ (BOBLI757_452).
